Propanoate metabolism in Bifidobacterium longum infantis 157F-NC
Subsystem of AGORA 1.03 Bifidobacterium longum infantis 157F-NC, a genome-scale metabolic model of Bifidobacterium longum infantis 157F-NC. It holds 3 reactions and 3 genes.

1. 2-Oxobutanoate formate lyase (OBTFL), EC 2.3.1, 2.3.1.54
   2-Oxobutanoate + Coenzyme A → Formate + Propanoyl-CoA  (cytosol)
   Genes: 565040.3.peg.716

2. Phosphate acetyltransferase (PTA2), EC 2.3.1.222, 2.3.1.8
   hydrogenphosphate + Propanoyl-CoA → Coenzyme A + Propanoyl phosphate  (cytosol)
   Genes: 565040.3.peg.685

3. Propionate kinase (PPAKr), EC 2.7.2.15
   ADP + Propanoyl phosphate ⇌ ATP + propionate  (cytosol)
   Genes: 565040.3.peg.684